anaerobic aromatic compound degradation (Thauera aromatica) in Streptomyces coelicolor A3(2)
Subsystem of scoGEM, a genome-scale metabolic model of Streptomyces coelicolor A3(2). It holds 2 reactions and 2 genes.
The model file names no subsystems; reactions are grouped by the subsystem or pathway that their identifiers have in BiGG, VMH, KEGG or MetaCyc, so a group may be only a fragment of its pathway.

reaction | equation | compartment | EC | gene rule | PMID
3HXACOADH: 3-hydroxyacyl-CoA dehydrogenase | 2-carboxymethyl-3-hydroxyphenylpropanoyl-CoA + NAD+ => benzoylsuccinyl-CoA + H+ + NADH | cytoplasm | 1.1.1.35 | SCO0365 | -
BSUZCOAD: benzylsuccinyl-CoA dehydrogenase | (R)-benzylsuccinyl-CoA + ETF-Oxidized + H+ => ETF-Reduced + (E)-2-benzylidenesuccinyl-CoA | cytoplasm | 1.3.8.3 | SCI30A.11 [SCO1690] | -

Genes: SCO0365, SCI30A.11